A KEGG organism pathway
Organism: Chlamydia trachomatis Ia/SotonIa1 (Prokaryotes > Bacteria > Chlamydiota > Chlamydia)
Projected from a reference pathway through KEGG orthologs, so not all of it need apply to this organism.

## Interactions and regulation (reference wiring, genes placed by orthology)
* SOTONIA1_00565 [lpxA] activates KDO2-lipid A.

## Genes
* SOTONIA1_00279: N-acetylmuramoyl-l-alanine amidase I [K01448; EC 3.5.1.28]
* SOTONIA1_00882: serine endoprotease [K04771; EC 3.4.21.107]
* SOTONIA1_00565: UDP-N-acetylglucosamine acyltransferase [K00677; EC 2.3.1.129]

This pathway is Cationic antimicrobial peptide (CAMP) resistance - Chlamydia trachomatis Ia/SotonIa1.
KEGG pathway ctrh01503
Class: Human Diseases > Drug resistance: antimicrobial
